Cholesterol biosynthesis 2 in Homo sapiens
Subsystem of blankName (saracardoso/Metabolic_Models), a genome-scale metabolic model of Homo sapiens. It holds 4 reactions and 3 genes.

reaction | equation | compartment | EC | gene rule | PMID
MAR01533 | 5alpha-cholesta-7,24-dien-3beta-ol + H+ + NADPH => lathosterol + NADP+ | cytosol | 1.3.1.72 | DHCR24 | 7946524
MAR01557 | H+ + lathosterol + NADH + O2 => 2 H2O + NAD+ + provitamin D3 | cytosol | 1.14.21.6 | SC5D | 11731337, 7946524 Closed in the default model.
MAR01565 | H+ + NADPH + provitamin D3 => cholesterol + NADP+ | cytosol | 1.3.1.21 | DHCR7 | 15670717, 7946524, 9465114
MAR01558 | H+ + lathosterol + NADPH + O2 => 2 H2O + NADP+ + provitamin D3 | cytosol | 1.14.21.6 | SC5D | 11731337, 7946524 Closed in the default model.